One subsystem of AGORA2 Escherichia coli KTE142, a genome-scale metabolic model of Escherichia coli KTE142, version 2.01: 5 reactions and 5 genes.

1. Dimethylallyltranstransferase, EC 2.5.1.1
   Dimethylallyl diphosphate + Isopentenyl diphosphate => Geranyl diphosphate + Diphosphate  (cytosol)
   Genes: (WP_001570768.1 or A1YU_RS00860) and unknown gene and A1YU_RS09160 and unknown gene
   Rhea 22411; KEGG R01658; MetaNetX MNXR97512

2. Geranyltranstransferase, EC 2.5.1.10
   Geranyl diphosphate + Isopentenyl diphosphate => Farnesyl diphosphate + Diphosphate  (cytosol)
   Genes: ((WP_001570768.1 or A1YU_RS00860) and unknown gene and A1YU_RS09160 and unknown gene) or (A1YU_RS00860 or WP_001570768.1)
   Rhea 19364; KEGG R02003; MetaNetX MNXR99634

3. Farnesyltranstransferase, EC 2.5.1.29
   Farnesyl diphosphate + Isopentenyl diphosphate => 2-trans,6-trans,10-trans-geranylgeranyl diphosphate(3-) + Diphosphate  (cytosol)
   Genes: A1YU_RS09160
   MetaNetX MNXR55435

4. Farnesyltranstransferase (Trans, Trans, Cis-Geranylgeranyl Diphosphate-Generating), EC 2.5.1.-
   Farnesyl diphosphate + Isopentenyl diphosphate => Diphosphate + trans,trans,cis-Geranylgeranyl diphosphate  (cytosol)
   Genes: A1YU_RS02045
   MetaNetX MNXR99666

5. Squalene epoxidase (nad[c])
   H+ + NADH + O2 + squalene => (S)-2,3-epoxysqualene + H2O + NAD+  (cytosol)
   Genes: WP_000649829.1
   MetaNetX MNXR4898

Subsystem: Cholesterol metabolism